EMBL GEMs Megasphaera paucivorans DSM 16981: Exchange and demand reactions
Organism: Megasphaera paucivorans DSM 16981
157 reactions.

Boundary reactions, extracellular space, both ways: D-Glucose; H2O; 2-Dehydro-D-gluconate; H+; 2-Phosphoglycolate; D-Glycerate 2-phosphate; 3,4-Dihydroxybenzoate; L-Leucine; 3-Methylbutanoic acid; 3-Phospho-D-glycerate; 4-Aminobenzoate; L-Alanine; Chloride; 5-Dehydro-D-gluconate; L-Arabinose; Acetoacetate; Acetaldehyde; Acetate; Choline; N-Acetylmuramate; N-Acetylneuraminate; Phosphate; Ammonium; Adenine; L-Malate; D-Alanyl-D-alanine; L-Asparagine; D-Alanine; L-Glutamine; Glycine; L-Serine; L-Threonine; L-Arginine; Cys-Gly; Maltose; N-Acetyl-D-glucosamine(anhydrous)N-Acetylmuramic acid; Fe3+; L-Lysine; Ornithine; L-Aspartate; Potassium; L-Proline; Beta-Alanine; Butyrate (n-C4:0); Calcium; 1,5-Diaminopentane; Cellulose (n=6 repeating units); Citrate; L-Citrulline; Magnesium; Mn2+; Co2+; Zinc; Succinate; Oxalate; CO2; Cytosine; Cu2+; O2; L-Glutamate; Dihydroxyacetone; D-Lactate; D-Serine; Phosphoethanolamine KDO(2)-lipid (A); D-Galacturonate; Ethanolamine; Fe2+; Enterochelin; Fe-enterobactin; Folate; D-Fructose; Fumarate; Sn-Glycero-3-phosphoethanolamine; D-Galactonate; D Galactarate; D-Galactarate; Galactitol; D-Glucosamine; Reduced glutathione; D-Gluconate; D Gluconate; D-Glucarate; D-Glucuronate; Beta-1,3/1,4-glucan (Barley, n=6, Glc beta1->3,4 Glc); Beta-1,3/1,4-glucan (Barley, n=4, Glc beta1->3,4 Glc); Glycerol 3-phosphate; D-Glyceraldehyde; Glycine betaine; (R)-Glycerate; Glycolate; Glycerol; 4-Amino-4-deoxy-L-arabinose modified core oligosaccharide lipid A (G. metallireducens, variant 1); 4-Amino-4-deoxy-L-arabinose modified core oligosaccharide lipid A (G. metallireducens, variant 2); Oxidized glutathione; Hydrogen peroxide; Hydrogen sulfide; Protoheme; Hexanesulfonate; L-Histidine; 4-Hydroxyphenylacetate; 3-(3-hydroxy-phenyl)propionate; Isocitrate; Indole 3 acetaldehyde; L-Idonate; L-Isoleucine; Myo-Inositol; KDO(2)-lipid IV(A); L-Lactate; Laminaribiose; D-Mannose 1-phosphate; D-Mannose; Two linked disacharide pentapeptide murein units (uncrosslinked, middle of chain); Two disacharide linked murein units, pentapeptide crosslinked tetrapeptide (A2pm->D-ala) (middle of chain); Two disacharide linked murein units, pentapeptide corsslinked tripeptide (A2pm->A2pm) (middle of chain); Three linked disacharide pentapeptide murein units (uncrosslinked, middle of chain); Three disacharide linked murein units (pentapeptide crosslinked tetrapeptide (A2pm->D-ala) tetrapeptide corsslinked tetrapeptide (A2pm->D-ala)) (middle of chain); Two disacharide linked murein units, tetrapeptide corsslinked tetrapeptide (A2pm->D-ala) (middle of chain); Three disacharide linked murein units (tetrapeptide crosslinked tetrapeptide (A2pm->D-ala) & tetrapeptide corsslinked tetrapeptide (A2pm->D-ala)) (middle of chain); Two linked disacharide pentapeptide and tetrapeptide murein units (uncrosslinked, middle of chain); Two linked disacharide tetrapeptide murein units (uncrosslinked, middle of chain); Two linked disacharide tetrapeptide and tripeptide murein units (uncrosslinked, middle of chain); Two linked disacharide pentapeptide and tripeptide murein units (uncrosslinked, middle of chain); Melibiose; L-Methionine; Molybdate; Undecaprenyl-diphospho-N-acetylmuramoyl-(N-acetylglucosamine)-L-ala-D-glu-meso-2,6-diaminopimeloyl-D-ala-D-ala; Undecaprenyl diphosphate; NMN; Nitrite; Nitrate; Phenylacetic acid; Phosphoenolpyruvate; Propionate (n-C3:0); L-Prolinylglycine; Putrescine; Pyridoxamine; Sulfate; Urate; L-Valine; Raffinose; Spermidine; Urea; D-Sorbitol; Sulfur; Sucrose; L-tartrate; Thiamin; Undecaprenyl phosphate; Uracil; Xylotriose.
Boundary reactions, extracellular space, both ways: D-Xylose; Xylobiose.
Boundary reactions, cytosol, leaves the system: 4-Hydroxy-benzyl alcohol; 5'-deoxyribose; Lipoate (protein bound); Molybdate; Siroheme.